One subsystem of Mergem of Mus musculus translated to metanetx (mergem v1.1.0) (natJimenez/eukaryo_methods), a genome-scale metabolic model of an organism or community that the file does not name: 11 reactions and 26 genes (part 7 of 12).
The model file names no subsystems; reactions are grouped by the subsystem or pathway that their identifiers have in BiGG, VMH, KEGG or MetaCyc, so a group may be only a fragment of its pathway.

(continued) 100765359 and 100762500 and 100765179 and 100773930 and 100754134 and 100754687 and 100752884 and 100769759 and 100772184) or (100774665 and 100758035 and 100769769 and 100768315 and 100762500 and 100765179 and 100773930 and 100754134 and 100754687 and 100752884 and 100769759 and 100774299 and 100772184) or (100758035 and 100756094 and 100769769 and 100768315 and 100765359 and 100762500 and 100765179 and 100754134 and 100754687 and 100752884 and 100769759 and 100763093 and 100772184) or (100758035 and 100756094 and 100769769 and 100768315 and 100765359 and 100762500 and 100773930 and 100754134 and 100754687 and 100752884 and 100755187 and 100769759 and 100772184) or (100774665 and 100758035 and 100769769 and 100768315 and 100762500 and 100763970 and 100765179 and 100773930 and 100754134 and 100754687 and 100752884 and 100769759 and 100772184) or (100774665 and 100758035 and 100769769 and 100768315 and 100765359 and 100762500 and 100765179 and 100773930 and 100754134 and 100754687 and 100752884 and 100769759 and 100772184) or (100758035 and 100756094 and 100769769 and 100768315 and 100762500 and 100763970 and 100773930 and 100754134 and 100754687 and 100752884 and 100755187 and 100769759 and 100772184) or (100758035 and 100756094 and 100769769 and 100768315 and 100765359 and 100762500 and 100773930 and 100754134 and 100754687 and 100752884 and 100755187 and 100769759 and 100772184) or (100774665 and 100758035 and 100769769 and 100768315 and 100762500 and 100763970 and 100773930 and 100754134 and 100754687 and 100752884 and 100755187 and 100769759 and 100772184) or (100758035 and 100756094 and 100769769 and 100768315 and 100765359 and 100762500 and 100765179 and 100773930 and 100754134 and 100754687 and 100752884 and 100769759 and 100772184) or (100774665 and 100758035 and 100769769 and 100768315 and 100765359 and 100762500 and 100765179 and 100773930 and 100754134 and 100754687 and 100752884 and 100769759 and 100772184) or (100758035 and 100756094 and 100769769 and 100768315 and 100762500 and 100765179 and 100773930 and 100754134 and 100754687 and 100752884 and 100769759 and 100774299 and 100772184) or (100758035 and 100756094 and 100769769 and 100768315 and 100762500 and 100763970 and 100765179 and 100754134 and 100754687 and 100752884 and 100769759 and 100763093 and 100772184) or (100758035 and 100756094 and 100769769 and 100768315 and 100762500 and 100763970 and 100765179 and 100754134 and 100754687 and 100752884 and 100769759 and 100763093 and 100772184) or (100758035 and 100756094 and 100769769 and 100768315 and 100765359 and 100762500 and 100773930 and 100754134 and 100754687 and 100752884 and 100755187 and 100769759 and 100772184) or (100774665 and 100758035 and 100769769 and 100768315 and 100762500 and 100763970 and 100773930 and 100754134 and 100754687 and 100752884 and 100755187 and 100769759 and 100772184) or (100774665 and 100758035 and 100769769 and 100768315 and 100762500 and 100763970 and 100765179 and 100773930 and 100754134 and 100754687 and 100752884 and 100769759 and 100772184) or (100774665 and 100758035 and 100769769 and 100768315 and 100762500 and 100763970 and 100773930 and 100754134 and 100754687 and 100752884 and 100755187 and 100769759 and 100772184) or (100758035 and 100756094 and 100769769 and 100768315 and 100762500 and 100763970 and 100765179 and 100773930 and 100754134 and 100754687 and 100752884 and 100769759 and 100772184) or (100774665 and 100758035 and 100769769 and 100768315 and 100762500 and 100763970 and 100765179 and 100773930 and 100754134 and 100754687 and 100752884 and 100769759 and 100772184) or (100758035 and 100756094 and 100769769 and 100768315 and 100765359 and 100762500 and 100765179 and 100754134 and 100754687 and 100752884 and 100769759 and 100763093 and 100772184) or (100774665 and 100758035 and 100769769 and 100768315 and 100762500 and 100763970 and 100754134 and 100754687 and 100752884 and 100755187 and 100769759 and 100763093 and 100772184) or (100774665 and 100758035 and 100769769 and 100768315 and 100762500 and 100765179 and 100754134 and 100754687 and 100752884 and 100769759 and 100774299 and 100763093 and 100772184) or (100774665 and 100758035 and 100769769 and 100768315 and 100765359 and 100762500 and 100765179 and 100773930 and 100754134 and 100754687 and 100752884 and 100769759 and 100772184) or (100758035 and 100756094 and 100769769 and 100768315 and 100762500 and 100763970 and 100765179 and 100773930 and 100754134 and 100754687 and 100752884 and 100769759 and 100772184) or (100758035 and 100756094 and 100769769 and 100768315 and 100765359 and 100762500 and 100773930 and 100754134 and 100754687 and 100752884 and 100755187 and 100769759 and 100772184) or (100774665 and 100758035 and 100769769 and 100768315 and 100762500 and 100763970 and 100754134 and 100754687 and 100752884 and 100755187 and 100769759 and 100763093 and 100772184) or (100774665 and 100758035 and 100769769 and 100768315 and 100762500 and 100763970 and 100773930 and 100754134 and 100754687 and 100752884 and 100755187 and 100769759 and 100772184) or (100774665 and 100758035 and 100769769 and 100768315 and 100765359 and 100762500 and 100773930 and 100754134 and 100754687 and 100752884 and 100755187 and 100769759 and 100772184) or (100774665 and 100758035 and 100769769 and 100768315 and 100765359 and 100762500 and 100773930 and 100754134 and 100754687 and 100752884 and 100755187 and 100769759 and 100772184) or (100774665 and 100758035 and 100769769 and 100768315 and 100762500 and 100763970 and 100773930 and 100754134 and 100754687 and 100752884 and 100755187 and 100769759 and 100772184) or (100774665 and 100758035 and 100769769 and 100768315 and 100762500 and 100763970 and 100765179 and 100773930 and 100754134 and 100754687 and 100752884 and 100769759 and 100772184) or (100774665 and 100758035 and 100769769 and 100768315 and 100762500 and 100773930 and 100754134 and 100754687 and 100752884 and 100755187 and 100769759 and 100774299 and 100772184) or (100758035 and 100756094 and 100769769 and 100768315 and 100765359 and 100762500 and 100773930 and 100754134 and 100754687 and 100752884 and 100755187 and 100769759 and 100772184) or (100774665 and 100758035 and 100769769 and 100768315 and 100762500 and 100763970 and 100754134 and 100754687 and 100752884 and 100755187 and 100769759 and 100763093 and 100772184) or (100774665 and 100758035 and 100769769 and 100768315 and 100762500 and 100754134 and 100754687 and 100752884 and 100755187 and 100769759 and 100774299 and 100763093 and 100772184) or (100758035 and 100756094 and 100769769 and 100768315 and 100762500 and 100763970 and 100765179 and 100773930 and 100754134 and 100754687 and 100752884 and 100769759 and 100772184) or (100758035 and 100756094 and 100769769 and 100768315 and 100762500 and 100763970 and 100773930 and 100754134 and 100754687 and 100752884 and 100755187 and 100769759 and 100772184) or (100774665 and 100758035 and 100769769 and 100768315 and 100762500 and 100763970 and 100773930 and 100754134 and 100754687 and 100752884 and 100755187 and 100769759 and 100772184) or (100774665 and 100758035 and 100769769 and 100768315 and 100762500 and 100765179 and 100773930 and 100754134 and 100754687 and 100752884 and 100769759 and 100774299 and 100772184) or (100758035 and 100756094 and 100769769 and 100768315 and 100765359 and 100762500 and 100765179 and 100773930 and 100754134 and 100754687 and 100752884 and 100769759 and 100772184) or (100758035 and 100756094 and 100769769 and 100768315 and 100762500 and 100763970 and 100773930 and 100754134 and 100754687 and 100752884 and 100755187 and 100769759 and 100772184) or (100774665 and 100758035 and 100769769 and 100768315 and 100765359 and 100762500 and 100754134 and 100754687 and 100752884 and 100755187 and 100769759 and 100763093 and 100772184) or (100774665 and 100758035 and 100769769 and 100768315 and 100762500 and 100765179 and 100754134 and 100754687 and 100752884 and 100769759 and 100774299 and 100763093 and 100772184) or (100774665 and 100758035 and 100769769 and 100768315 and 100762500 and 100773930 and 100754134 and 100754687 and 100752884 and 100755187 and 100769759 and 100774299 and 100772184) or (100758035 and 100756094 and 100769769 and 100768315 and 100762500 and 100763970 and 100773930 and 100754134 and 100754687 and 100752884 and 100755187 and 100769759 and 100772184) or (100758035 and 100756094 and 100769769 and 100768315 and 100762500 and 100765179 and 100773930 and 100754134 and 100754687 and 100752884 and 100769759 and 100774299 and 100772184) or (100758035 and 100756094 and 100769769 and 100768315 and 100762500 and 100763970 and 100754134 and 100754687 and 100752884 and 100755187 and 100769759 and 100763093 and 100772184) or (100758035 and 100756094 and 100769769 and 100768315 and 100765359 and 100762500 and 100765179 and 100773930 and 100754134 and 100754687 and 100752884 and 100769759 and 100772184) or (100758035 and 100756094 and 100769769 and 100768315 and 100762500 and 100765179 and 100754134 and 100754687 and 100752884 and 100769759 and 100774299 and 100763093 and 100772184) or (100774665 and 100758035 and 100769769 and 100768315 and 100762500 and 100763970 and 100754134 and 100754687 and 100752884 and 100755187 and 100769759 and 100763093 and 100772184) or (100774665 and 100758035 and 100769769 and 100768315 and 100762500 and 100763970 and 100765179 and 100754134 and 100754687 and 100752884 and 100769759 and 100763093 and 100772184) or (100774665 and 100758035 and 100769769 and 100768315 and 100765359 and 100762500 and 100754134 and 100754687 and 100752884 and 100755187 and 100769759 and 100763093 and 100772184) or (100774665 and 100758035 and 100769769 and 100768315 and 100762500 and 100763970 and 100765179 and 100754134 and 100754687 and 100752884 and 100769759 and 100763093 and 100772184) or (100774665 and 100758035 and 100769769 and 100768315 and 100762500 and 100763970 and 100773930 and 100754134 and 100754687 and 100752884 and 100755187 and 100769759 and 100772184) or (100758035 and 100756094 and 100769769 and 100768315 and 100762500 and 100763970 and 100765179 and 100773930 and 100754134 and 100754687 and 100752884 and 100769759 and 100772184) or (100758035 and 100756094 and 100769769 and 100768315 and 100762500 and 100765179 and 100754134 and 100754687 and 100752884 and 100769759 and 100774299 and 100763093 and 100772184) or (100774665 and 100758035 and 100769769 and 100768315 and 100762500 and 100763970 and 100765179 and 100773930 and 100754134 and 100754687 and 100752884 and 100769759 and 100772184) or (100774665 and 100758035 and 100769769 and 100768315 and 100762500 and 100763970 and 100765179 and 100754134 and 100754687 and 100752884 and 100769759 and 100763093 and 100772184) or (100758035 and 100756094 and 100769769 and 100768315 and 100762500 and 100773930 and 100754134 and 100754687 and 100752884 and 100755187 and 100769759 and 100774299 and 100772184) or (100758035 and 100756094 and 100769769 and 100768315 and 100762500 and 100773930 and 100754134 and 100754687 and 100752884 and 100755187 and 100769759 and 100774299 and 100772184) or (100758035 and 100756094 and 100769769 and 100768315 and 100765359 and 100762500 and 100765179 and 100773930 and 100754134 and 100754687 and 100752884 and 100769759 and 100772184) or (100758035 and 100756094 and 100769769 and 100768315 and 100762500 and 100763970 and 100754134 and 100754687 and 100752884 and 100755187 and 100769759 and 100763093 and 100772184) or (100758035 and 100756094 and 100769769 and 100768315 and 100762500 and 100773930 and 100754134 and 100754687 and 100752884 and 100755187 and 100769759 and 100774299 and 100772184) or (100774665 and 100758035 and 100769769 and 100768315 and 100762500 and 100773930 and 100754134 and 100754687 and 100752884 and 100755187 and 100769759 and 100774299 and 100772184) or (100758035 and 100756094 and 100769769 and 100768315 and 100762500 and 100754134 and 100754687 and 100752884 and 100755187 and 100769759 and 100774299 and 100763093 and 100772184) or (100774665 and 100758035 and 100769769 and 100768315 and 100765359 and 100762500 and 100765179 and 100754134 and 100754687 and 100752884 and 100769759 and 100763093 and 100772184) or (100758035 and 100756094 and 100769769 and 100768315 and 100765359 and 100762500 and 100754134 and 100754687 and 100752884 and 100755187 and 100769759 and 100763093 and 100772184) or (100758035 and 100756094 and 100769769 and 100768315 and 100762500 and 100763970 and 100765179 and 100773930 and 100754134 and 100754687 and 100752884 and 100769759 and 100772184) or (100758035 and 100756094 and 100769769 and 100768315 and 100762500 and 100763970 and 100773930 and 100754134 and 100754687 and 100752884 and 100755187 and 100769759 and 100772184) or (100758035 and 100756094 and 100769769 and 100768315 and 100762500 and 100763970 and 100765179 and 100754134 and 100754687 and 100752884 and 100769759 and 100763093 and 100772184) or (100758035 and 100756094 and 100769769 and 100768315 and 100762500 and 100763970 and 100773930 and 100754134 and 100754687 and 100752884 and 100755187 and 100769759 and 100772184) or (100774665 and 100758035 and 100769769 and 100768315 and 100762500 and 100763970 and 100765179 and 100773930 and 100754134 and 100754687 and 100752884 and 100769759 and 100772184) or (100758035 and 100756094 and 100769769 and 100768315 and 100762500 and 100773930 and 100754134 and 100754687 and 100752884 and 100755187 and 100769759 and 100774299 and 100772184) or (100758035 and 100756094 and 100769769 and 100768315 and 100765359 and 100762500 and 100765179 and 100754134 and 100754687 and 100752884 and 100769759 and 100763093 and 100772184) or (100774665 and 100758035 and 100769769 and 100768315 and 100762500 and 100763970 and 100773930 and 100754134 and 100754687 and 100752884 and 100755187 and 100769759 and 100772184) or (100774665 and 100758035 and 100769769 and 100768315 and 100765359 and 100762500 and 100765179 and 100754134 and 100754687 and 100752884 and 100769759 and 100763093 and 100772184) or (100758035 and 100756094 and 100769769 and 100768315 and 100765359 and 100762500 and 100765179 and 100773930 and 100754134 and 100754687 and 100752884 and 100769759 and 100772184) or (100774665 and 100758035 and 100769769 and 100768315 and 100762500 and 100773930 and 100754134 and 100754687 and 100752884 and 100755187 and 100769759 and 100774299 and 100772184) or (100774665 and 100758035 and 100769769 and 100768315 and 100765359 and 100762500 and 100773930 and 100754134 and 100754687 and 100752884 and 100755187 and 100769759 and 100772184) or (100774665 and 100758035 and 100769769 and 100768315 and 100762500 and 100763970 and 100765179 and 100773930 and 100754134 and 100754687 and 100752884 and 100769759 and 100772184) or (100774665 and 100758035 and 100769769 and 100768315 and 100762500 and 100763970 and 100773930 and 100754134 and 100754687 and 100752884 and 100755187 and 100769759 and 100772184) or (100774665 and 100758035 and 100769769 and 100768315 and 100765359 and 100762500 and 100765179 and 100754134 and 100754687 and 100752884 and 100769759 and 100763093 and 100772184) or (100774665 and 100758035 and 100769769 and 100768315 and 100762500 and 100763970 and 100765179 and 100773930 and 100754134 and 100754687 and 100752884 and 100769759 and 100772184) or (100774665 and 100758035 and 100769769 and 100768315 and 100765359 and 100762500 and 100773930 and 100754134 and 100754687 and 100752884 and 100755187 and 100769759 and 100772184) or (100758035 and 100756094 and 100769769 and 100768315 and 100765359 and 100762500 and 100773930 and 100754134 and 100754687 and 100752884 and 100755187 and 100769759 and 100772184) or (100774665 and 100758035 and 100769769 and 100768315 and 100762500 and 100765179 and 100754134 and 100754687 and 100752884 and 100769759 and 100774299 and 100763093 and 100772184) or (100758035 and 100756094 and 100769769 and 100768315 and 100762500 and 100763970 and 100765179 and 100773930 and 100754134 and 100754687 and 100752884 and 100769759 and 100772184) or (100774665 and 100758035 and 100769769 and 100768315 and 100762500 and 100763970 and 100765179 and 100773930 and 100754134 and 100754687 and 100752884 and 100769759 and 100772184) or (100758035 and 100756094 and 100769769 and 100768315 and 100762500 and 100763970 and 100773930 and 100754134 and 100754687 and 100752884 and 100755187 and 100769759 and 100772184) or (100758035 and 100756094 and 100769769 and 100768315 and 100762500 and 100763970 and 100754134 and 100754687 and 100752884 and 100755187 and 100769759 and 100763093 and 100772184) or (100774665 and 100758035 and 100769769 and 100768315 and 100762500 and 100763970 and 100773930 and 100754134 and 100754687 and 100752884 and 100755187 and 100769759 and 100772184) or (100758035 and 100756094 and 100769769 and 100768315 and 100762500 and 100765179 and 100773930 and 100754134 and 100754687 and 100752884 and 100769759 and 100774299 and 100772184) or (100774665 and 100758035 and 100769769 and 100768315 and 100762500 and 100763970 and 100773930 and 100754134 and 100754687 and 100752884 and 100755187 and 100769759 and 100772184) or (100774665 and 100758035 and 100769769 and 100768315 and 100765359 and 100762500 and 100754134 and 100754687 and 100752884 and 100755187 and 100769759 and 100763093 and 100772184) or (100758035 and 100756094 and 100769769 and 100768315 and 100765359 and 100762500 and 100765179 and 100773930 and 100754134 and 100754687 and 100752884 and 100769759 and 100772184) or (100774665 and 100758035 and 100769769 and 100768315 and 100762500 and 100763970 and 100765179 and 100754134 and 100754687 and 100752884 and 100769759 and 100763093 and 100772184) or (100758035 and 100756094 and 100769769 and 100768315 and 100762500 and 100763970 and 100754134 and 100754687 and 100752884 and 100755187 and 100769759 and 100763093 and 100772184) or (100758035 and 100756094 and 100769769 and 100768315 and 100762500 and 100754134 and 100754687 and 100752884 and 100755187 and 100769759 and 100774299 and 100763093 and 100772184) or (100774665 and 100758035 and 100769769 and 100768315 and 100762500 and 100763970 and 100765179 and 100773930 and 100754134 and 100754687 and 100752884 and 100769759 and 100772184) or (100774665 and 100758035 and 100769769 and 100768315 and 100762500 and 100773930 and 100754134 and 100754687 and 100752884 and 100755187 and 100769759 and 100774299 and 100772184) or (100758035 and 100756094 and 100769769 and 100768315 and 100765359 and 100762500 and 100773930 and 100754134 and 100754687 and 100752884 and 100755187 and 100769759 and 100772184) or (100758035 and 100756094 and 100769769 and 100768315 and 100765359 and 100762500 and 100754134 and 100754687 and 100752884 and 100755187 and 100769759 and 100763093 and 100772184) or (100774665 and 100758035 and 100769769 and 100768315 and 100762500 and 100765179 and 100773930 and 100754134 and 100754687 and 100752884 and 100769759 and 100774299 and 100772184) or (100758035 and 100756094 and 100769769 and 100768315 and 100762500 and 100765179 and 100773930 and 100754134 and 100754687 and 100752884 and 100769759 and 100774299 and 100772184) or (100774665 and 100758035 and 100769769 and 100768315 and 100765359 and 100762500 and 100765179 and 100773930 and 100754134 and 100754687 and 100752884 and 100769759 and 100772184) or (100758035 and 100756094 and 100769769 and 100768315 and 100765359 and 100762500 and 100754134 and 100754687 and 100752884 and 100755187 and 100769759 and 100763093 and 100772184) or (100774665 and 100758035 and 100769769 and 100768315 and 100762500 and 100763970 and 100765179 and 100773930 and 100754134 and 100754687 and 100752884 and 100769759 and 100772184) or (100758035 and 100756094 and 100769769 and 100768315 and 100762500 and 100763970 and 100773930 and 100754134 and 100754687 and 100752884 and 100755187 and 100769759 and 100772184) or (100774665 and 100758035 and 100769769 and 100768315 and 100762500 and 100765179 and 100773930 and 100754134 and 100754687 and 100752884 and 100769759 and 100774299 and 100772184) or (100774665 and 100758035 and 100769769 and 100768315 and 100762500 and 100773930 and 100754134 and 100754687 and 100752884 and 100755187 and 100769759 and 100774299 and 100772184) or (100758035 and 100756094 and 100769769 and 100768315 and 100765359 and 100762500 and 100773930 and 100754134 and 100754687 and 100752884 and 100755187 and 100769759 and 100772184) or (100758035 and 100756094 and 100769769 and 100768315 and 100762500 and 100763970 and 100765179 and 100773930 and 100754134 and 100754687 and 100752884 and 100769759 and 100772184) or (100774665 and 100758035 and 100769769 and 100768315 and 100762500 and 100763970 and 100754134 and 100754687 and 100752884 and 100755187 and 100769759 and 100763093 and 100772184) or (100774665 and 100758035 and 100769769 and 100768315 and 100765359 and 100762500 and 100765179 and 100773930 and 100754134 and 100754687 and 100752884 and 100769759 and 100772184) or (100774665 and 100758035 and 100769769 and 100768315 and 100765359 and 100762500 and 100765179 and 100754134 and 100754687 and 100752884 and 100769759 and 100763093 and 100772184) or (100758035 and 100756094 and 100769769 and 100768315 and 100762500 and 100765179 and 100773930 and 100754134 and 100754687 and 100752884 and 100769759 and 100774299 and 100772184) or (100774665 and 100758035 and 100769769 and 100768315 and 100762500 and 100763970 and 100754134 and 100754687 and 100752884 and 100755187 and 100769759 and 100763093 and 100772184) or (100758035 and 100756094 and 100769769 and 100768315 and 100765359 and 100762500 and 100765179 and 100754134 and 100754687 and 100752884 and 100769759 and 100763093 and 100772184) or (100758035 and 100756094 and 100769769 and 100768315 and 100765359 and 100762500 and 100765179 and 100754134 and 100754687 and 100752884 and 100769759 and 100763093 and 100772184) or (100774665 and 100758035 and 100769769 and 100768315 and 100762500 and 100754134 and 100754687 and 100752884 and 100755187 and 100769759 and 100774299 and 100763093 and 100772184) or (100758035 and 100756094 and 100769769 and 100768315 and 100765359 and 100762500 and 100765179 and 100754134 and 100754687 and 100752884 and 100769759 and 100763093 and 100772184) or (100774665 and 100758035 and 100769769 and 100768315 and 100765359 and 100762500 and 100765179 and 100754134 and 100754687 and 100752884 and 100769759 and 100763093 and 100772184) or (100758035 and 100756094 and 100769769 and 100768315 and 100762500 and 100763970 and 100765179 and 100773930 and 100754134 and 100754687 and 100752884 and 100769759 and 100772184) or (100774665 and 100758035 and 100769769 and 100768315 and 100765359 and 100762500 and 100754134 and 100754687 and 100752884 and 100755187 and 100769759 and 100763093 and 100772184) or (100758035 and 100756094 and 100769769 and 100768315 and 100765359 and 100762500 and 100754134 and 100754687 and 100752884 and 100755187 and 100769759 and 100763093 and 100772184) or (100774665 and 100758035 and 100769769 and 100768315 and 100765359 and 100762500 and 100773930 and 100754134 and 100754687 and 100752884 and 100755187 and 100769759 and 100772184) or (100774665 and 100758035 and 100769769 and 100768315 and 100762500 and 100765179 and 100773930 and 100754134 and 100754687 and 100752884 and 100769759 and 100774299 and 100772184) or (100758035 and 100756094 and 100769769 and 100768315 and 100762500 and 100763970 and 100765179 and 100773930 and 100754134 and 100754687 and 100752884 and 100769759 and 100772184) or (100774665 and 100758035 and 100769769 and 100768315 and 100765359 and 100762500 and 100754134 and 100754687 and 100752884 and 100755187 and 100769759 and 100763093 and 100772184) or (100774665 and 100758035 and 100769769 and 100768315 and 100762500 and 100765179 and 100773930 and 100754134 and 100754687 and 100752884 and 100769759 and 100774299 and 100772184) or (100774665 and 100758035 and 100769769 and 100768315 and 100762500 and 100763970 and 100765179 and 100754134 and 100754687 and 100752884 and 100769759 and 100763093 and 100772184) or (100758035 and 100756094 and 100769769 and 100768315 and 100762500 and 100765179 and 100773930 and 100754134 and 100754687 and 100752884 and 100769759 and 100774299 and 100772184) or (100758035 and 100756094 and 100769769 and 100768315 and 100762500 and 100773930 and 100754134 and 100754687 and 100752884 and 100755187 and 100769759 and 100774299 and 100772184) or (100758035 and 100756094 and 100769769 and 100768315 and 100765359 and 100762500 and 100754134 and 100754687 and 100752884 and 100755187 and 100769759 and 100763093 and 100772184) or (100758035 and 100756094 and 100769769 and 100768315 and 100762500 and 100765179 and 100754134 and 100754687 and 100752884 and 100769759 and 100774299 and 100763093 and 100772184) or (100758035 and 100756094 and 100769769 and 100768315 and 100762500 and 100763970 and 100754134 and 100754687 and 100752884 and 100755187 and 100769759 and 100763093 and 100772184) or (100774665 and 100758035 and 100769769 and 100768315 and 100765359 and 100762500 and 100773930 and 100754134 and 100754687 and 100752884 and 100755187 and 100769759 and 100772184) or (100758035 and 100756094 and 100769769 and 100768315 and 100762500 and 100763970 and 100765179 and 100773930 and 100754134 and 100754687 and 100752884 and 100769759 and 100772184) or (100758035 and 100756094 and 100769769 and 100768315 and 100762500 and 100763970 and 100765179 and 100754134 and 100754687 and 100752884 and 100769759 and 100763093 and 100772184) or (100758035 and 100756094 and 100769769 and 100768315 and 100762500 and 100763970 and 100765179 and 100773930 and 100754134 and 100754687 and 100752884 and 100769759 and 100772184) or (100774665 and 100758035 and 100769769 and 100768315 and 100762500 and 100763970 and 100765179 and 100773930 and 100754134 and 100754687 and 100752884 and 100769759 and 100772184) or (100758035 and 100756094 and 100769769 and 100768315 and 100765359 and 100762500 and 100765179 and 100773930 and 100754134 and 100754687 and 100752884 and 100769759 and 100772184) or (100758035 and 100756094 and 100769769 and 100768315 and 100762500 and 100763970 and 100754134 and 100754687 and 100752884 and 100755187 and 100769759 and 100763093 and 100772184) or (100758035 and 100756094 and 100769769 and 100768315 and 100762500 and 100773930 and 100754134 and 100754687 and 100752884 and 100755187 and 100769759 and 100774299 and 100772184) or (100774665 and 100758035 and 100769769 and 100768315 and 100762500 and 100763970 and 100773930 and 100754134 and 100754687 and 100752884 and 100755187 and 100769759 and 100772184) or (100758035 and 100756094 and 100769769 and 100768315 and 100762500 and 100754134 and 100754687 and 100752884 and 100755187 and 100769759 and 100774299 and 100763093 and 100772184) or (100758035 and 100756094 and 100769769 and 100768315 and 100762500 and 100763970 and 100765179 and 100773930 and 100754134 and 100754687 and 100752884 and 100769759 and 100772184) or (100758035 and 100756094 and 100769769 and 100768315 and 100762500 and 100763970 and 100765179 and 100754134 and 100754687 and 100752884 and 100769759 and 100763093 and 100772184) or (100758035 and 100756094 and 100769769 and 100768315 and 100762500 and 100763970 and 100773930 and 100754134 and 100754687 and 100752884 and 100755187 and 100769759 and 100772184) or (100774665 and 100758035 and 100769769 and 100768315 and 100765359 and 100762500 and 100754134 and 100754687 and 100752884 and 100755187 and 100769759 and 100763093 and 100772184) or (100758035 and 100756094 and 100769769 and 100768315 and 100762500 and 100763970 and 100773930 and 100754134 and 100754687 and 100752884 and 100755187 and 100769759 and 100772184) or (100774665 and 100766909 and 100768315 and 100762500 and 100762360 and 100754134 and 100754687 and 100752884 and 100755187 and 100769759 and 100774299 and 100763093 and 100772184) or (100756094 and 100766909 and 100768315 and 100762500 and 100763970 and 100765179 and 100762360 and 100754134 and 100754687 and 100752884 and 100769759 and 100763093 and 100772184) or (100774665 and 100766909 and 100768315 and 100765359 and 100762500 and 100765179 and 100773930 and 100762360 and 100754134 and 100754687 and 100752884 and 100769759 and 100772184) or (100774665 and 100766909 and 100768315 and 100765359 and 100762500 and 100765179 and 100762360 and 100754134 and 100754687 and 100752884 and 100769759 and 100763093 and 100772184) or (100774665 and 100766909 and 100768315 and 100765359 and 100762500 and 100773930 and 100762360 and 100754134 and 100754687 and 100752884 and 100755187 and 100769759 and 100772184) or (100774665 and 100766909 and 100768315 and 100765359 and 100762500 and 100773930 and 100762360 and 100754134 and 100754687 and 100752884 and 100755187 and 100769759 and 100772184) or (100756094 and 100766909 and 100768315 and 100762500 and 100763970 and 100773930 and 100762360 and 100754134 and 100754687 and 100752884 and 100755187 and 100769759 and 100772184) or (100774665 and 100766909 and 100768315 and 100762500 and 100763970 and 100765179 and 100762360 and 100754134 and 100754687 and 100752884 and 100769759 and 100763093 and 100772184) or (100756094 and 100766909 and 100768315 and 100762500 and 100763970 and 100773930 and 100762360 and 100754134 and 100754687 and 100752884 and 100755187 and 100769759 and 100772184) or (100756094 and 100766909 and 100768315 and 100765359 and 100762500 and 100762360 and 100754134 and 100754687 and 100752884 and 100755187 and 100769759 and 100763093 and 100772184) or (100774665 and 100766909 and 100768315 and 100765359 and 100762500 and 100765179 and 100773930 and 100762360 and 100754134 and 100754687 and 100752884 and 100769759 and 100772184) or (100774665 and 100766909 and 100768315 and 100762500 and 100765179 and 100773930 and 100762360 and 100754134 and 100754687 and 100752884 and 100769759 and 100774299 and 100772184) or (100756094 and 100766909 and

Subsystem: Transport, Lysosomal